One subsystem of Pre-synaptic neuron GSMM (SchroederLabWSU/ecMMU1868-TPS), a genome-scale metabolic model of Mus musculus: 1091 reactions and 60 genes (part 5 of 7).

reaction | equation | compartment | EC | gene rule | PMID
Long-Chain-Fatty-Acid Coenzyme A Ligase | 10Z-Heptadecenoic Acid [endoplasmic_reticulum] + ATP [endoplasmic_reticulum] + CoA [endoplasmic_reticulum] + 1.50764 prot_Q9QUJ7 [cytoplasm] -> 10Z-Heptadecenoyl Coenzyme A [endoplasmic_reticulum] + AMP [endoplasmic_reticulum] + Diphosphate [endoplasmic_reticulum] | several | - | Acsl4 | -
Long-Chain-Fatty-Acid Coenzyme A Ligase | 10Z-Heptadecenoic Acid [endoplasmic_reticulum] + ATP [endoplasmic_reticulum] + CoA [endoplasmic_reticulum] + 386.645 prot_D3YZ56 [cytoplasm] -> 10Z-Heptadecenoyl Coenzyme A [endoplasmic_reticulum] + AMP [endoplasmic_reticulum] + Diphosphate [endoplasmic_reticulum] | several | - | Acsbg1 | -
Long-Chain-Fatty-Acid Coenzyme A Ligase | 10Z-Heptadecenoic Acid [endoplasmic_reticulum] + ATP [endoplasmic_reticulum] + CoA [endoplasmic_reticulum] + 14.3669 prot_D3Z4I4 [cytoplasm] -> 10Z-Heptadecenoyl Coenzyme A [endoplasmic_reticulum] + AMP [endoplasmic_reticulum] + Diphosphate [endoplasmic_reticulum] | several | - | Acsl3 | -
Long-Chain-Fatty-Acid Coenzyme A Ligase | 10Z-Heptadecenoic Acid [endoplasmic_reticulum] + ATP [endoplasmic_reticulum] + CoA [endoplasmic_reticulum] + 8.97924 prot_Q2XU92 [cytoplasm] -> 10Z-Heptadecenoyl Coenzyme A [endoplasmic_reticulum] + AMP [endoplasmic_reticulum] + Diphosphate [endoplasmic_reticulum] | several | - | Acsbg2 | -
Long-Chain-Fatty-Acid Coenzyme A Ligase | 10Z-Heptadecenoic Acid [endoplasmic_reticulum] + ATP [endoplasmic_reticulum] + CoA [endoplasmic_reticulum] + 5.5421 prot_O35488 [cytoplasm] -> 10Z-Heptadecenoyl Coenzyme A [endoplasmic_reticulum] + AMP [endoplasmic_reticulum] + Diphosphate [endoplasmic_reticulum] | several | - | Slc27a2 | -
Long-Chain-Fatty-Acid Coenzyme A Ligase | 10Z-Heptadecenoic Acid [endoplasmic_reticulum] + ATP [endoplasmic_reticulum] + CoA [endoplasmic_reticulum] + 0.00151309 prot_A0A1B0GRS8 [cytoplasm] -> 10Z-Heptadecenoyl Coenzyme A [endoplasmic_reticulum] + AMP [endoplasmic_reticulum] + Diphosphate [endoplasmic_reticulum] | several | - | Acsl1 | -
Long-Chain-Fatty-Acid Coenzyme A Ligase | 10Z-Heptadecenoic Acid [endoplasmic_reticulum] + ATP [endoplasmic_reticulum] + CoA [endoplasmic_reticulum] + 9.34967 prot_B1ARG5 [cytoplasm] -> 10Z-Heptadecenoyl Coenzyme A [endoplasmic_reticulum] + AMP [endoplasmic_reticulum] + Diphosphate [endoplasmic_reticulum] | several | - | Acsl6 | -
Long-Chain-Fatty-Acid Coenzyme A Ligase | 10Z-Heptadecenoic Acid [endoplasmic_reticulum] + ATP [endoplasmic_reticulum] + CoA [endoplasmic_reticulum] + 2457.99 prot_A0A286YCF3 [cytoplasm] -> 10Z-Heptadecenoyl Coenzyme A [endoplasmic_reticulum] + AMP [endoplasmic_reticulum] + Diphosphate [endoplasmic_reticulum] | several | - | Acsl5 | -
Long-Chain-Fatty-Acid Coenzyme A Ligase | 9Z-Heptadecenoic Acid [endoplasmic_reticulum] + ATP [endoplasmic_reticulum] + CoA [endoplasmic_reticulum] + 1.50764 prot_Q9QUJ7 [cytoplasm] -> 9Z-Heptadecenoyl Coenzyme A [endoplasmic_reticulum] + AMP [endoplasmic_reticulum] + Diphosphate [endoplasmic_reticulum] | several | - | Acsl4 | -
Long-Chain-Fatty-Acid Coenzyme A Ligase | 9Z-Heptadecenoic Acid [endoplasmic_reticulum] + ATP [endoplasmic_reticulum] + CoA [endoplasmic_reticulum] + 386.645 prot_D3YZ56 [cytoplasm] -> 9Z-Heptadecenoyl Coenzyme A [endoplasmic_reticulum] + AMP [endoplasmic_reticulum] + Diphosphate [endoplasmic_reticulum] | several | - | Acsbg1 | -
Long-Chain-Fatty-Acid Coenzyme A Ligase | 9Z-Heptadecenoic Acid [endoplasmic_reticulum] + ATP [endoplasmic_reticulum] + CoA [endoplasmic_reticulum] + 14.3669 prot_D3Z4I4 [cytoplasm] -> 9Z-Heptadecenoyl Coenzyme A [endoplasmic_reticulum] + AMP [endoplasmic_reticulum] + Diphosphate [endoplasmic_reticulum] | several | - | Acsl3 | -
Long-Chain-Fatty-Acid Coenzyme A Ligase | 9Z-Heptadecenoic Acid [endoplasmic_reticulum] + ATP [endoplasmic_reticulum] + CoA [endoplasmic_reticulum] + 8.97924 prot_Q2XU92 [cytoplasm] -> 9Z-Heptadecenoyl Coenzyme A [endoplasmic_reticulum] + AMP [endoplasmic_reticulum] + Diphosphate [endoplasmic_reticulum] | several | - | Acsbg2 | -
Long-Chain-Fatty-Acid Coenzyme A Ligase | 9Z-Heptadecenoic Acid [endoplasmic_reticulum] + ATP [endoplasmic_reticulum] + CoA [endoplasmic_reticulum] + 5.5421 prot_O35488 [cytoplasm] -> 9Z-Heptadecenoyl Coenzyme A [endoplasmic_reticulum] + AMP [endoplasmic_reticulum] + Diphosphate [endoplasmic_reticulum] | several | - | Slc27a2 | -
Long-Chain-Fatty-Acid Coenzyme A Ligase | 9Z-Heptadecenoic Acid [endoplasmic_reticulum] + ATP [endoplasmic_reticulum] + CoA [endoplasmic_reticulum] + 0.00151309 prot_A0A1B0GRS8 [cytoplasm] -> 9Z-Heptadecenoyl Coenzyme A [endoplasmic_reticulum] + AMP [endoplasmic_reticulum] + Diphosphate [endoplasmic_reticulum] | several | - | Acsl1 | -
Long-Chain-Fatty-Acid Coenzyme A Ligase | 9Z-Heptadecenoic Acid [endoplasmic_reticulum] + ATP [endoplasmic_reticulum] + CoA [endoplasmic_reticulum] + 9.34967 prot_B1ARG5 [cytoplasm] -> 9Z-Heptadecenoyl Coenzyme A [endoplasmic_reticulum] + AMP [endoplasmic_reticulum] + Diphosphate [endoplasmic_reticulum] | several | - | Acsl6 | -
Long-Chain-Fatty-Acid Coenzyme A Ligase | 9Z-Heptadecenoic Acid [endoplasmic_reticulum] + ATP [endoplasmic_reticulum] + CoA [endoplasmic_reticulum] + 2457.99 prot_A0A286YCF3 [cytoplasm] -> 9Z-Heptadecenoyl Coenzyme A [endoplasmic_reticulum] + AMP [endoplasmic_reticulum] + Diphosphate [endoplasmic_reticulum] | several | - | Acsl5 | -
Long-Chain-Fatty-Acid Coenzyme A Ligase | ATP [endoplasmic_reticulum] + CoA [endoplasmic_reticulum] + Octadecanoate (N-C18:0) [endoplasmic_reticulum] + 1.50764 prot_Q9QUJ7 [cytoplasm] -> AMP [endoplasmic_reticulum] + Diphosphate [endoplasmic_reticulum] + Stearoyl Coenzyme A (N-C18:0 Coenzyme A) [endoplasmic_reticulum] | several | - | Acsl4 | -
Long-Chain-Fatty-Acid Coenzyme A Ligase | ATP [endoplasmic_reticulum] + CoA [endoplasmic_reticulum] + Octadecanoate (N-C18:0) [endoplasmic_reticulum] + 2184.88 prot_A0A286YCF3 [cytoplasm] -> AMP [endoplasmic_reticulum] + Diphosphate [endoplasmic_reticulum] + Stearoyl Coenzyme A (N-C18:0 Coenzyme A) [endoplasmic_reticulum] | several | - | Acsl5 | -
Long-Chain-Fatty-Acid Coenzyme A Ligase | ATP [endoplasmic_reticulum] + CoA [endoplasmic_reticulum] + Octadecanoate (N-C18:0) [endoplasmic_reticulum] + 314.149 prot_D3YZ56 [cytoplasm] -> AMP [endoplasmic_reticulum] + Diphosphate [endoplasmic_reticulum] + Stearoyl Coenzyme A (N-C18:0 Coenzyme A) [endoplasmic_reticulum] | several | - | Acsbg1 | -
Long-Chain-Fatty-Acid Coenzyme A Ligase | ATP [endoplasmic_reticulum] + CoA [endoplasmic_reticulum] + Octadecanoate (N-C18:0) [endoplasmic_reticulum] + 0.154952 prot_Q6P2K2 [cytoplasm] -> AMP [endoplasmic_reticulum] + Diphosphate [endoplasmic_reticulum] + Stearoyl Coenzyme A (N-C18:0 Coenzyme A) [endoplasmic_reticulum] | several | - | Acot2 | -
Long-Chain-Fatty-Acid Coenzyme A Ligase | ATP [endoplasmic_reticulum] + CoA [endoplasmic_reticulum] + Octadecanoate (N-C18:0) [endoplasmic_reticulum] + 12.2542 prot_D3Z4I4 [cytoplasm] -> AMP [endoplasmic_reticulum] + Diphosphate [endoplasmic_reticulum] + Stearoyl Coenzyme A (N-C18:0 Coenzyme A) [endoplasmic_reticulum] | several | - | Acsl3 | -
Long-Chain-Fatty-Acid Coenzyme A Ligase | ATP [endoplasmic_reticulum] + CoA [endoplasmic_reticulum] + Octadecanoate (N-C18:0) [endoplasmic_reticulum] + 9.20751 prot_Q2XU92 [cytoplasm] -> AMP [endoplasmic_reticulum] + Diphosphate [endoplasmic_reticulum] + Stearoyl Coenzyme A (N-C18:0 Coenzyme A) [endoplasmic_reticulum] | several | - | Acsbg2 | -
Long-Chain-Fatty-Acid Coenzyme A Ligase | ATP [endoplasmic_reticulum] + CoA [endoplasmic_reticulum] + Octadecanoate (N-C18:0) [endoplasmic_reticulum] + 5.5421 prot_O35488 [cytoplasm] -> AMP [endoplasmic_reticulum] + Diphosphate [endoplasmic_reticulum] + Stearoyl Coenzyme A (N-C18:0 Coenzyme A) [endoplasmic_reticulum] | several | - | Slc27a2 | -
Long-Chain-Fatty-Acid Coenzyme A Ligase | ATP [endoplasmic_reticulum] + CoA [endoplasmic_reticulum] + Octadecanoate (N-C18:0) [endoplasmic_reticulum] + 0.00151309 prot_A0A1B0GRS8 [cytoplasm] -> AMP [endoplasmic_reticulum] + Diphosphate [endoplasmic_reticulum] + Stearoyl Coenzyme A (N-C18:0 Coenzyme A) [endoplasmic_reticulum] | several | - | Acsl1 | -
Long-Chain-Fatty-Acid Coenzyme A Ligase | ATP [endoplasmic_reticulum] + CoA [endoplasmic_reticulum] + Octadecanoate (N-C18:0) [endoplasmic_reticulum] + 9.34967 prot_B1ARG5 [cytoplasm] -> AMP [endoplasmic_reticulum] + Diphosphate [endoplasmic_reticulum] + Stearoyl Coenzyme A (N-C18:0 Coenzyme A) [endoplasmic_reticulum] | several | - | Acsl6 | -
Long-Chain-Fatty-Acid Coenzyme A Ligase | ATP [endoplasmic_reticulum] + CoA [endoplasmic_reticulum] + Octadecanoate (N-C18:0) [endoplasmic_reticulum] + 3.79462 prot_A0A1Y7VK62 [cytoplasm] -> AMP [endoplasmic_reticulum] + Diphosphate [endoplasmic_reticulum] + Stearoyl Coenzyme A (N-C18:0 Coenzyme A) [endoplasmic_reticulum] | several | - | Acot4 | -
Long-Chain-Fatty-Acid Coenzyme A Ligase | ATP [endoplasmic_reticulum] + CoA [endoplasmic_reticulum] + (9E)-Octadecenoic Acid [endoplasmic_reticulum] + 1.50764 prot_Q9QUJ7 [cytoplasm] -> 9E-Octadecenoic Acid [endoplasmic_reticulum] + AMP [endoplasmic_reticulum] + Diphosphate [endoplasmic_reticulum] | several | - | Acsl4 | -
Long-Chain-Fatty-Acid Coenzyme A Ligase | ATP [endoplasmic_reticulum] + CoA [endoplasmic_reticulum] + (9E)-Octadecenoic Acid [endoplasmic_reticulum] + 386.645 prot_D3YZ56 [cytoplasm] -> 9E-Octadecenoic Acid [endoplasmic_reticulum] + AMP [endoplasmic_reticulum] + Diphosphate [endoplasmic_reticulum] | several | - | Acsbg1 | -
Long-Chain-Fatty-Acid Coenzyme A Ligase | ATP [endoplasmic_reticulum] + CoA [endoplasmic_reticulum] + (9E)-Octadecenoic Acid [endoplasmic_reticulum] + 14.3669 prot_D3Z4I4 [cytoplasm] -> 9E-Octadecenoic Acid [endoplasmic_reticulum] + AMP [endoplasmic_reticulum] + Diphosphate [endoplasmic_reticulum] | several | - | Acsl3 | -
Long-Chain-Fatty-Acid Coenzyme A Ligase | ATP [endoplasmic_reticulum] + CoA [endoplasmic_reticulum] + (9E)-Octadecenoic Acid [endoplasmic_reticulum] + 8.9945 prot_Q2XU92 [cytoplasm] -> 9E-Octadecenoic Acid [endoplasmic_reticulum] + AMP [endoplasmic_reticulum] + Diphosphate [endoplasmic_reticulum] | several | - | Acsbg2 | -
Long-Chain-Fatty-Acid Coenzyme A Ligase | ATP [endoplasmic_reticulum] + CoA [endoplasmic_reticulum] + (9E)-Octadecenoic Acid [endoplasmic_reticulum] + 5.5421 prot_O35488 [cytoplasm] -> 9E-Octadecenoic Acid [endoplasmic_reticulum] + AMP [endoplasmic_reticulum] + Diphosphate [endoplasmic_reticulum] | several | - | Slc27a2 | -
Long-Chain-Fatty-Acid Coenzyme A Ligase | ATP [endoplasmic_reticulum] + CoA [endoplasmic_reticulum] + (9E)-Octadecenoic Acid [endoplasmic_reticulum] + 0.00151309 prot_A0A1B0GRS8 [cytoplasm] -> 9E-Octadecenoic Acid [endoplasmic_reticulum] + AMP [endoplasmic_reticulum] + Diphosphate [endoplasmic_reticulum] | several | - | Acsl1 | -
Long-Chain-Fatty-Acid Coenzyme A Ligase | ATP [endoplasmic_reticulum] + CoA [endoplasmic_reticulum] + (9E)-Octadecenoic Acid [endoplasmic_reticulum] + 9.34967 prot_B1ARG5 [cytoplasm] -> 9E-Octadecenoic Acid [endoplasmic_reticulum] + AMP [endoplasmic_reticulum] + Diphosphate [endoplasmic_reticulum] | several | - | Acsl6 | -
Long-Chain-Fatty-Acid Coenzyme A Ligase | ATP [endoplasmic_reticulum] + CoA [endoplasmic_reticulum] + (9E)-Octadecenoic Acid [endoplasmic_reticulum] + 2457.99 prot_A0A286YCF3 [cytoplasm] -> 9E-Octadecenoic Acid [endoplasmic_reticulum] + AMP [endoplasmic_reticulum] + Diphosphate [endoplasmic_reticulum] | several | - | Acsl5 | -
Long-Chain-Fatty-Acid Coenzyme A Ligase | 13Z-Octadecenoic Acid [endoplasmic_reticulum] + ATP [endoplasmic_reticulum] + CoA [endoplasmic_reticulum] + 1.50764 prot_Q9QUJ7 [cytoplasm] -> 13Z-Octadecenoyl Coenzyme A [endoplasmic_reticulum] + AMP [endoplasmic_reticulum] + Diphosphate [endoplasmic_reticulum] | several | - | Acsl4 | -
Long-Chain-Fatty-Acid Coenzyme A Ligase | 13Z-Octadecenoic Acid [endoplasmic_reticulum] + ATP [endoplasmic_reticulum] + CoA [endoplasmic_reticulum] + 386.645 prot_D3YZ56 [cytoplasm] -> 13Z-Octadecenoyl Coenzyme A [endoplasmic_reticulum] + AMP [endoplasmic_reticulum] + Diphosphate [endoplasmic_reticulum] | several | - | Acsbg1 | -
Long-Chain-Fatty-Acid Coenzyme A Ligase | 13Z-Octadecenoic Acid [endoplasmic_reticulum] + ATP [endoplasmic_reticulum] + CoA [endoplasmic_reticulum] + 14.3669 prot_D3Z4I4 [cytoplasm] -> 13Z-Octadecenoyl Coenzyme A [endoplasmic_reticulum] + AMP [endoplasmic_reticulum] + Diphosphate [endoplasmic_reticulum] | several | - | Acsl3 | -
Long-Chain-Fatty-Acid Coenzyme A Ligase | 13Z-Octadecenoic Acid [endoplasmic_reticulum] + ATP [endoplasmic_reticulum] + CoA [endoplasmic_reticulum] + 9.00548 prot_Q2XU92 [cytoplasm] -> 13Z-Octadecenoyl Coenzyme A [endoplasmic_reticulum] + AMP [endoplasmic_reticulum] + Diphosphate [endoplasmic_reticulum] | several | - | Acsbg2 | -
Long-Chain-Fatty-Acid Coenzyme A Ligase | 13Z-Octadecenoic Acid [endoplasmic_reticulum] + ATP [endoplasmic_reticulum] + CoA [endoplasmic_reticulum] + 5.5421 prot_O35488 [cytoplasm] -> 13Z-Octadecenoyl Coenzyme A [endoplasmic_reticulum] + AMP [endoplasmic_reticulum] + Diphosphate [endoplasmic_reticulum] | several | - | Slc27a2 | -
Long-Chain-Fatty-Acid Coenzyme A Ligase | 13Z-Octadecenoic Acid [endoplasmic_reticulum] + ATP [endoplasmic_reticulum] + CoA [endoplasmic_reticulum] + 0.00151309 prot_A0A1B0GRS8 [cytoplasm] -> 13Z-Octadecenoyl Coenzyme A [endoplasmic_reticulum] + AMP [endoplasmic_reticulum] + Diphosphate [endoplasmic_reticulum] | several | - | Acsl1 | -
Long-Chain-Fatty-Acid Coenzyme A Ligase | 13Z-Octadecenoic Acid [endoplasmic_reticulum] + ATP [endoplasmic_reticulum] + CoA [endoplasmic_reticulum] + 9.34967 prot_B1ARG5 [cytoplasm] -> 13Z-Octadecenoyl Coenzyme A [endoplasmic_reticulum] + AMP [endoplasmic_reticulum] + Diphosphate [endoplasmic_reticulum] | several | - | Acsl6 | -
Long-Chain-Fatty-Acid Coenzyme A Ligase | 13Z-Octadecenoic Acid [endoplasmic_reticulum] + ATP [endoplasmic_reticulum] + CoA [endoplasmic_reticulum] + 2457.99 prot_A0A286YCF3 [cytoplasm] -> 13Z-Octadecenoyl Coenzyme A [endoplasmic_reticulum] + AMP [endoplasmic_reticulum] + Diphosphate [endoplasmic_reticulum] | several | - | Acsl5 | -
Long-Chain-Fatty-Acid Coenzyme A Ligase | ATP [endoplasmic_reticulum] + CoA [endoplasmic_reticulum] + 1.50764 prot_Q9QUJ7 [cytoplasm] + Vaccenic Acid [endoplasmic_reticulum] -> AMP [endoplasmic_reticulum] + Diphosphate [endoplasmic_reticulum] + 11Z-Octadecenoyl Coenzyme A [endoplasmic_reticulum] | several | - | Acsl4 | -
Long-Chain-Fatty-Acid Coenzyme A Ligase | ATP [endoplasmic_reticulum] + CoA [endoplasmic_reticulum] + 386.645 prot_D3YZ56 [cytoplasm] + Vaccenic Acid [endoplasmic_reticulum] -> AMP [endoplasmic_reticulum] + Diphosphate [endoplasmic_reticulum] + 11Z-Octadecenoyl Coenzyme A [endoplasmic_reticulum] | several | - | Acsbg1 | -
Long-Chain-Fatty-Acid Coenzyme A Ligase | ATP [endoplasmic_reticulum] + CoA [endoplasmic_reticulum] + 14.3669 prot_D3Z4I4 [cytoplasm] + Vaccenic Acid [endoplasmic_reticulum] -> AMP [endoplasmic_reticulum] + Diphosphate [endoplasmic_reticulum] + 11Z-Octadecenoyl Coenzyme A [endoplasmic_reticulum] | several | - | Acsl3 | -
Long-Chain-Fatty-Acid Coenzyme A Ligase | ATP [endoplasmic_reticulum] + CoA [endoplasmic_reticulum] + 8.9945 prot_Q2XU92 [cytoplasm] + Vaccenic Acid [endoplasmic_reticulum] -> AMP [endoplasmic_reticulum] + Diphosphate [endoplasmic_reticulum] + 11Z-Octadecenoyl Coenzyme A [endoplasmic_reticulum] | several | - | Acsbg2 | -
Long-Chain-Fatty-Acid Coenzyme A Ligase | ATP [endoplasmic_reticulum] + CoA [endoplasmic_reticulum] + 5.5421 prot_O35488 [cytoplasm] + Vaccenic Acid [endoplasmic_reticulum] -> AMP [endoplasmic_reticulum] + Diphosphate [endoplasmic_reticulum] + 11Z-Octadecenoyl Coenzyme A [endoplasmic_reticulum] | several | - | Slc27a2 | -
Long-Chain-Fatty-Acid Coenzyme A Ligase | ATP [endoplasmic_reticulum] + CoA [endoplasmic_reticulum] + 0.00151309 prot_A0A1B0GRS8 [cytoplasm] + Vaccenic Acid [endoplasmic_reticulum] -> AMP [endoplasmic_reticulum] + Diphosphate [endoplasmic_reticulum] + 11Z-Octadecenoyl Coenzyme A [endoplasmic_reticulum] | several | - | Acsl1 | -
Long-Chain-Fatty-Acid Coenzyme A Ligase | ATP [endoplasmic_reticulum] + CoA [endoplasmic_reticulum] + 9.34967 prot_B1ARG5 [cytoplasm] + Vaccenic Acid [endoplasmic_reticulum] -> AMP [endoplasmic_reticulum] + Diphosphate [endoplasmic_reticulum] + 11Z-Octadecenoyl Coenzyme A [endoplasmic_reticulum] | several | - | Acsl6 | -
Long-Chain-Fatty-Acid Coenzyme A Ligase | ATP [endoplasmic_reticulum] + CoA [endoplasmic_reticulum] + 2457.99 prot_A0A286YCF3 [cytoplasm] + Vaccenic Acid [endoplasmic_reticulum] -> AMP [endoplasmic_reticulum] + Diphosphate [endoplasmic_reticulum] + 11Z-Octadecenoyl Coenzyme A [endoplasmic_reticulum] | several | - | Acsl5 | -
Long-Chain-Fatty-Acid Coenzyme A Ligase | ATP [endoplasmic_reticulum] + CoA [endoplasmic_reticulum] + Linoelaidic Acid (All Trans C18:2) [endoplasmic_reticulum] + 1.50764 prot_Q9QUJ7 [cytoplasm] -> AMP [endoplasmic_reticulum] + (6Z,9Z)-Octadecadienoyl Coenzyme A [endoplasmic_reticulum] + Diphosphate [endoplasmic_reticulum] | several | - | Acsl4 | -
Long-Chain-Fatty-Acid Coenzyme A Ligase | ATP [endoplasmic_reticulum] + CoA [endoplasmic_reticulum] + Linoelaidic Acid (All Trans C18:2) [endoplasmic_reticulum] + 386.645 prot_D3YZ56 [cytoplasm] -> AMP [endoplasmic_reticulum] + (6Z,9Z)-Octadecadienoyl Coenzyme A [endoplasmic_reticulum] + Diphosphate [endoplasmic_reticulum] | several | - | Acsbg1 | -
Long-Chain-Fatty-Acid Coenzyme A Ligase | ATP [endoplasmic_reticulum] + CoA [endoplasmic_reticulum] + Linoelaidic Acid (All Trans C18:2) [endoplasmic_reticulum] + 14.3669 prot_D3Z4I4 [cytoplasm] -> AMP [endoplasmic_reticulum] + (6Z,9Z)-Octadecadienoyl Coenzyme A [endoplasmic_reticulum] + Diphosphate [endoplasmic_reticulum] | several | - | Acsl3 | -
Long-Chain-Fatty-Acid Coenzyme A Ligase | ATP [endoplasmic_reticulum] + CoA [endoplasmic_reticulum] + Linoelaidic Acid (All Trans C18:2) [endoplasmic_reticulum] + 18.044 prot_Q2XU92 [cytoplasm] -> AMP [endoplasmic_reticulum] + (6Z,9Z)-Octadecadienoyl Coenzyme A [endoplasmic_reticulum] + Diphosphate [endoplasmic_reticulum] | several | - | Acsbg2 | -
Long-Chain-Fatty-Acid Coenzyme A Ligase | ATP [endoplasmic_reticulum] + CoA [endoplasmic_reticulum] + Linoelaidic Acid (All Trans C18:2) [endoplasmic_reticulum] + 5.5421 prot_O35488 [cytoplasm] -> AMP [endoplasmic_reticulum] + (6Z,9Z)-Octadecadienoyl Coenzyme A [endoplasmic_reticulum] + Diphosphate [endoplasmic_reticulum] | several | - | Slc27a2 | -
Long-Chain-Fatty-Acid Coenzyme A Ligase | ATP [endoplasmic_reticulum] + CoA [endoplasmic_reticulum] + Linoelaidic Acid (All Trans C18:2) [endoplasmic_reticulum] + 0.00151309 prot_A0A1B0GRS8 [cytoplasm] -> AMP [endoplasmic_reticulum] + (6Z,9Z)-Octadecadienoyl Coenzyme A [endoplasmic_reticulum] + Diphosphate [endoplasmic_reticulum] | several | - | Acsl1 | -
Long-Chain-Fatty-Acid Coenzyme A Ligase | ATP [endoplasmic_reticulum] + CoA [endoplasmic_reticulum] + Linoelaidic Acid (All Trans C18:2) [endoplasmic_reticulum] + 9.34967 prot_B1ARG5 [cytoplasm] -> AMP [endoplasmic_reticulum] + (6Z,9Z)-Octadecadienoyl Coenzyme A [endoplasmic_reticulum] + Diphosphate [endoplasmic_reticulum] | several | - | Acsl6 | -
Long-Chain-Fatty-Acid Coenzyme A Ligase | ATP [endoplasmic_reticulum] + CoA [endoplasmic_reticulum] + Linoelaidic Acid (All Trans C18:2) [endoplasmic_reticulum] + 2457.99 prot_A0A286YCF3 [cytoplasm] -> AMP [endoplasmic_reticulum] + (6Z,9Z)-Octadecadienoyl Coenzyme A [endoplasmic_reticulum] + Diphosphate [endoplasmic_reticulum] | several | - | Acsl5 | -
Long-Chain-Fatty-Acid Coenzyme A Ligase | Nonadecanoic Acid [endoplasmic_reticulum] + ATP [endoplasmic_reticulum] + CoA [endoplasmic_reticulum] + 1.50764 prot_Q9QUJ7 [cytoplasm] -> Nonadecanoyl Coenzyme A [endoplasmic_reticulum] + AMP [endoplasmic_reticulum] + Diphosphate [endoplasmic_reticulum] | several | - | Acsl4 | -
Long-Chain-Fatty-Acid Coenzyme A Ligase | Nonadecanoic Acid [endoplasmic_reticulum] + ATP [endoplasmic_reticulum] + CoA [endoplasmic_reticulum] + 386.645 prot_D3YZ56 [cytoplasm] -> Nonadecanoyl Coenzyme A [endoplasmic_reticulum] + AMP [endoplasmic_reticulum] + Diphosphate [endoplasmic_reticulum] | several | - | Acsbg1 | -
Long-Chain-Fatty-Acid Coenzyme A Ligase | Nonadecanoic Acid [endoplasmic_reticulum] + ATP [endoplasmic_reticulum] + CoA [endoplasmic_reticulum] + 14.3669 prot_D3Z4I4 [cytoplasm] -> Nonadecanoyl Coenzyme A [endoplasmic_reticulum] + AMP [endoplasmic_reticulum] + Diphosphate [endoplasmic_reticulum] | several | - | Acsl3 | -
Long-Chain-Fatty-Acid Coenzyme A Ligase | Nonadecanoic Acid [endoplasmic_reticulum] + ATP [endoplasmic_reticulum] + CoA [endoplasmic_reticulum] + 11.751 prot_Q2XU92 [cytoplasm] -> Nonadecanoyl Coenzyme A [endoplasmic_reticulum] + AMP [endoplasmic_reticulum] + Diphosphate [endoplasmic_reticulum] | several | - | Acsbg2 | -
Long-Chain-Fatty-Acid Coenzyme A Ligase | Nonadecanoic Acid [endoplasmic_reticulum] + ATP [endoplasmic_reticulum] + CoA [endoplasmic_reticulum] + 5.5421 prot_O35488 [cytoplasm] -> Nonadecanoyl Coenzyme A [endoplasmic_reticulum] + AMP [endoplasmic_reticulum] + Diphosphate [endoplasmic_reticulum] | several | - | Slc27a2 | -
Long-Chain-Fatty-Acid Coenzyme A Ligase | Nonadecanoic Acid [endoplasmic_reticulum] + ATP [endoplasmic_reticulum] + CoA [endoplasmic_reticulum] + 0.00151309 prot_A0A1B0GRS8 [cytoplasm] -> Nonadecanoyl Coenzyme A [endoplasmic_reticulum] + AMP [endoplasmic_reticulum] + Diphosphate [endoplasmic_reticulum] | several | - | Acsl1 | -
Long-Chain-Fatty-Acid Coenzyme A Ligase | Nonadecanoic Acid [endoplasmic_reticulum] + ATP [endoplasmic_reticulum] + CoA [endoplasmic_reticulum] + 9.34967 prot_B1ARG5 [cytoplasm] -> Nonadecanoyl Coenzyme A [endoplasmic_reticulum] + AMP [endoplasmic_reticulum] + Diphosphate [endoplasmic_reticulum] | several | - | Acsl6 | -
Long-Chain-Fatty-Acid Coenzyme A Ligase | Nonadecanoic Acid [endoplasmic_reticulum] + ATP [endoplasmic_reticulum] + CoA [endoplasmic_reticulum] + 2457.99 prot_A0A286YCF3 [cytoplasm] -> Nonadecanoyl Coenzyme A [endoplasmic_reticulum] + AMP [endoplasmic_reticulum] + Diphosphate [endoplasmic_reticulum] | several | - | Acsl5 | -
Long-Chain-Fatty-Acid Coenzyme A Ligase | Arachidic Acid [endoplasmic_reticulum] + ATP [endoplasmic_reticulum] + CoA [endoplasmic_reticulum] + 1.50764 prot_Q9QUJ7 [cytoplasm] -> AMP [endoplasmic_reticulum] + Arachidoyl Coenzyme A [endoplasmic_reticulum] + Diphosphate [endoplasmic_reticulum] | several | - | Acsl4 | -
Long-Chain-Fatty-Acid Coenzyme A Ligase | Arachidic Acid [endoplasmic_reticulum] + ATP [endoplasmic_reticulum] + CoA [endoplasmic_reticulum] + 386.645 prot_D3YZ56 [cytoplasm] -> AMP [endoplasmic_reticulum] + Arachidoyl Coenzyme A [endoplasmic_reticulum] + Diphosphate [endoplasmic_reticulum] | several | - | Acsbg1 | -
Long-Chain-Fatty-Acid Coenzyme A Ligase | Arachidic Acid [endoplasmic_reticulum] + ATP [endoplasmic_reticulum] + CoA [endoplasmic_reticulum] + 14.3669 prot_D3Z4I4 [cytoplasm] -> AMP [endoplasmic_reticulum] + Arachidoyl Coenzyme A [endoplasmic_reticulum] + Diphosphate [endoplasmic_reticulum] | several | - | Acsl3 | -
Long-Chain-Fatty-Acid Coenzyme A Ligase | Arachidic Acid [endoplasmic_reticulum] + ATP [endoplasmic_reticulum] + CoA [endoplasmic_reticulum] + 11.566 prot_Q2XU92 [cytoplasm] -> AMP [endoplasmic_reticulum] + Arachidoyl Coenzyme A [endoplasmic_reticulum] + Diphosphate [endoplasmic_reticulum] | several | - | Acsbg2 | -
Long-Chain-Fatty-Acid Coenzyme A Ligase | Arachidic Acid [endoplasmic_reticulum] + ATP [endoplasmic_reticulum] + CoA [endoplasmic_reticulum] + 5.5421 prot_O35488 [cytoplasm] -> AMP [endoplasmic_reticulum] + Arachidoyl Coenzyme A [endoplasmic_reticulum] + Diphosphate [endoplasmic_reticulum] | several | - | Slc27a2 | -
Long-Chain-Fatty-Acid Coenzyme A Ligase | Arachidic Acid [endoplasmic_reticulum] + ATP [endoplasmic_reticulum] + CoA [endoplasmic_reticulum] + 0.00151309 prot_A0A1B0GRS8 [cytoplasm] -> AMP [endoplasmic_reticulum] + Arachidoyl Coenzyme A [endoplasmic_reticulum] + Diphosphate [endoplasmic_reticulum] | several | - | Acsl1 | -
Long-Chain-Fatty-Acid Coenzyme A Ligase | Arachidic Acid [endoplasmic_reticulum] + ATP [endoplasmic_reticulum] + CoA [endoplasmic_reticulum] + 9.34967 prot_B1ARG5 [cytoplasm] -> AMP [endoplasmic_reticulum] + Arachidoyl Coenzyme A [endoplasmic_reticulum] + Diphosphate [endoplasmic_reticulum] | several | - | Acsl6 | -
Long-Chain-Fatty-Acid Coenzyme A Ligase | Arachidic Acid [endoplasmic_reticulum] + ATP [endoplasmic_reticulum] + CoA [endoplasmic_reticulum] + 2457.99 prot_A0A286YCF3 [cytoplasm] -> AMP [endoplasmic_reticulum] + Arachidoyl Coenzyme A [endoplasmic_reticulum] + Diphosphate [endoplasmic_reticulum] | several | - | Acsl5 | -
Long-Chain-Fatty-Acid Coenzyme A Ligase | 11-Cis-Eicosenoate [endoplasmic_reticulum] + ATP [endoplasmic_reticulum] + CoA [endoplasmic_reticulum] + 1.50764 prot_Q9QUJ7 [cytoplasm] -> 11Z-Eicosenoyl Coenzyme A [endoplasmic_reticulum] + AMP [endoplasmic_reticulum] + Diphosphate [endoplasmic_reticulum] | several | - | Acsl4 | -
Long-Chain-Fatty-Acid Coenzyme A Ligase | 11-Cis-Eicosenoate [endoplasmic_reticulum] + ATP [endoplasmic_reticulum] + CoA [endoplasmic_reticulum] + 386.645 prot_D3YZ56 [cytoplasm] -> 11Z-Eicosenoyl Coenzyme A [endoplasmic_reticulum] + AMP [endoplasmic_reticulum] + Diphosphate [endoplasmic_reticulum] | several | - | Acsbg1 | -
Long-Chain-Fatty-Acid Coenzyme A Ligase | 11-Cis-Eicosenoate [endoplasmic_reticulum] + ATP [endoplasmic_reticulum] + CoA [endoplasmic_reticulum] + 14.3669 prot_D3Z4I4 [cytoplasm] -> 11Z-Eicosenoyl Coenzyme A [endoplasmic_reticulum] + AMP [endoplasmic_reticulum] + Diphosphate [endoplasmic_reticulum] | several | - | Acsl3 | -
Long-Chain-Fatty-Acid Coenzyme A Ligase | 11-Cis-Eicosenoate [endoplasmic_reticulum] + ATP [endoplasmic_reticulum] + CoA [endoplasmic_reticulum] + 9.02083 prot_Q2XU92 [cytoplasm] -> 11Z-Eicosenoyl Coenzyme A [endoplasmic_reticulum] + AMP [endoplasmic_reticulum] + Diphosphate [endoplasmic_reticulum] | several | - | Acsbg2 | -
Long-Chain-Fatty-Acid Coenzyme A Ligase | 11-Cis-Eicosenoate [endoplasmic_reticulum] + ATP [endoplasmic_reticulum] + CoA [endoplasmic_reticulum] + 5.5421 prot_O35488 [cytoplasm] -> 11Z-Eicosenoyl Coenzyme A [endoplasmic_reticulum] + AMP [endoplasmic_reticulum] + Diphosphate [endoplasmic_reticulum] | several | - | Slc27a2 | -
Long-Chain-Fatty-Acid Coenzyme A Ligase | 11-Cis-Eicosenoate [endoplasmic_reticulum] + ATP [endoplasmic_reticulum] + CoA [endoplasmic_reticulum] + 0.00151309 prot_A0A1B0GRS8 [cytoplasm] -> 11Z-Eicosenoyl Coenzyme A [endoplasmic_reticulum] + AMP [endoplasmic_reticulum] + Diphosphate [endoplasmic_reticulum] | several | - | Acsl1 | -
Long-Chain-Fatty-Acid Coenzyme A Ligase | 11-Cis-Eicosenoate [endoplasmic_reticulum] + ATP [endoplasmic_reticulum] + CoA [endoplasmic_reticulum] + 9.34967 prot_B1ARG5 [cytoplasm] -> 11Z-Eicosenoyl Coenzyme A [endoplasmic_reticulum] + AMP [endoplasmic_reticulum] + Diphosphate [endoplasmic_reticulum] | several | - | Acsl6 | -
Long-Chain-Fatty-Acid Coenzyme A Ligase | 11-Cis-Eicosenoate [endoplasmic_reticulum] + ATP [endoplasmic_reticulum] + CoA [endoplasmic_reticulum] + 2457.99 prot_A0A286YCF3 [cytoplasm] -> 11Z-Eicosenoyl Coenzyme A [endoplasmic_reticulum] + AMP [endoplasmic_reticulum] + Diphosphate [endoplasmic_reticulum] | several | - | Acsl5 | -
Long-Chain-Fatty-Acid Coenzyme A Ligase | 13Z-Eicosenoic Acid [endoplasmic_reticulum] + ATP [endoplasmic_reticulum] + CoA [endoplasmic_reticulum] + 1.50764 prot_Q9QUJ7 [cytoplasm] -> 13Z-Eicosenoyl Coenzyme A [endoplasmic_reticulum] + AMP [endoplasmic_reticulum] + Diphosphate [endoplasmic_reticulum] | several | - | Acsl4 | -
Long-Chain-Fatty-Acid Coenzyme A Ligase | 13Z-Eicosenoic Acid [endoplasmic_reticulum] + ATP [endoplasmic_reticulum] + CoA [endoplasmic_reticulum] + 386.645 prot_D3YZ56 [cytoplasm] -> 13Z-Eicosenoyl Coenzyme A [endoplasmic_reticulum] + AMP [endoplasmic_reticulum] + Diphosphate [endoplasmic_reticulum] | several | - | Acsbg1 | -
Long-Chain-Fatty-Acid Coenzyme A Ligase | 13Z-Eicosenoic Acid [endoplasmic_reticulum] + ATP [endoplasmic_reticulum] + CoA [endoplasmic_reticulum] + 14.3669 prot_D3Z4I4 [cytoplasm] -> 13Z-Eicosenoyl Coenzyme A [endoplasmic_reticulum] + AMP [endoplasmic_reticulum] + Diphosphate [endoplasmic_reticulum] | several | - | Acsl3 | -
Long-Chain-Fatty-Acid Coenzyme A Ligase | 13Z-Eicosenoic Acid [endoplasmic_reticulum] + ATP [endoplasmic_reticulum] + CoA [endoplasmic_reticulum] + 9.02083 prot_Q2XU92 [cytoplasm] -> 13Z-Eicosenoyl Coenzyme A [endoplasmic_reticulum] + AMP [endoplasmic_reticulum] + Diphosphate [endoplasmic_reticulum] | several | - | Acsbg2 | -
Long-Chain-Fatty-Acid Coenzyme A Ligase | 13Z-Eicosenoic Acid [endoplasmic_reticulum] + ATP [endoplasmic_reticulum] + CoA [endoplasmic_reticulum] + 5.5421 prot_O35488 [cytoplasm] -> 13Z-Eicosenoyl Coenzyme A [endoplasmic_reticulum] + AMP [endoplasmic_reticulum] + Diphosphate [endoplasmic_reticulum] | several | - | Slc27a2 | -
Long-Chain-Fatty-Acid Coenzyme A Ligase | 13Z-Eicosenoic Acid [endoplasmic_reticulum] + ATP [endoplasmic_reticulum] + CoA [endoplasmic_reticulum] + 0.00151309 prot_A0A1B0GRS8 [cytoplasm] -> 13Z-Eicosenoyl Coenzyme A [endoplasmic_reticulum] + AMP [endoplasmic_reticulum] + Diphosphate [endoplasmic_reticulum] | several | - | Acsl1 | -
Long-Chain-Fatty-Acid Coenzyme A Ligase | 13Z-Eicosenoic Acid [endoplasmic_reticulum] + ATP [endoplasmic_reticulum] + CoA [endoplasmic_reticulum] + 9.34967 prot_B1ARG5 [cytoplasm] -> 13Z-Eicosenoyl Coenzyme A [endoplasmic_reticulum] + AMP [endoplasmic_reticulum] + Diphosphate [endoplasmic_reticulum] | several | - | Acsl6 | -
Long-Chain-Fatty-Acid Coenzyme A Ligase | 13Z-Eicosenoic Acid [endoplasmic_reticulum] + ATP [endoplasmic_reticulum] + CoA [endoplasmic_reticulum] + 2457.99 prot_A0A286YCF3 [cytoplasm] -> 13Z-Eicosenoyl Coenzyme A [endoplasmic_reticulum] + AMP [endoplasmic_reticulum] + Diphosphate [endoplasmic_reticulum] | several | - | Acsl5 | -
Long-Chain-Fatty-Acid Coenzyme A Ligase | 9Z-Eicosenoic Acid [endoplasmic_reticulum] + ATP [endoplasmic_reticulum] + CoA [endoplasmic_reticulum] + 1.50764 prot_Q9QUJ7 [cytoplasm] -> 9Z-Eicosenoyl Coenzyme A [endoplasmic_reticulum] + AMP [endoplasmic_reticulum] + Diphosphate [endoplasmic_reticulum] | several | - | Acsl4 | -
Long-Chain-Fatty-Acid Coenzyme A Ligase | 9Z-Eicosenoic Acid [endoplasmic_reticulum] + ATP [endoplasmic_reticulum] + CoA [endoplasmic_reticulum] + 386.645 prot_D3YZ56 [cytoplasm] -> 9Z-Eicosenoyl Coenzyme A [endoplasmic_reticulum] + AMP [endoplasmic_reticulum] + Diphosphate [endoplasmic_reticulum] | several | - | Acsbg1 | -
Long-Chain-Fatty-Acid Coenzyme A Ligase | 9Z-Eicosenoic Acid [endoplasmic_reticulum] + ATP [endoplasmic_reticulum] + CoA [endoplasmic_reticulum] + 14.3669 prot_D3Z4I4 [cytoplasm] -> 9Z-Eicosenoyl Coenzyme A [endoplasmic_reticulum] + AMP [endoplasmic_reticulum] + Diphosphate [endoplasmic_reticulum] | several | - | Acsl3 | -
Long-Chain-Fatty-Acid Coenzyme A Ligase | 9Z-Eicosenoic Acid [endoplasmic_reticulum] + ATP [endoplasmic_reticulum] + CoA [endoplasmic_reticulum] + 9.02083 prot_Q2XU92 [cytoplasm] -> 9Z-Eicosenoyl Coenzyme A [endoplasmic_reticulum] + AMP [endoplasmic_reticulum] + Diphosphate [endoplasmic_reticulum] | several | - | Acsbg2 | -
Long-Chain-Fatty-Acid Coenzyme A Ligase | 9Z-Eicosenoic Acid [endoplasmic_reticulum] + ATP [endoplasmic_reticulum] + CoA [endoplasmic_reticulum] + 5.5421 prot_O35488 [cytoplasm] -> 9Z-Eicosenoyl Coenzyme A [endoplasmic_reticulum] + AMP [endoplasmic_reticulum] + Diphosphate [endoplasmic_reticulum] | several | - | Slc27a2 | -
Long-Chain-Fatty-Acid Coenzyme A Ligase | 9Z-Eicosenoic Acid [endoplasmic_reticulum] + ATP [endoplasmic_reticulum] + CoA [endoplasmic_reticulum] + 0.00151309 prot_A0A1B0GRS8 [cytoplasm] -> 9Z-Eicosenoyl Coenzyme A [endoplasmic_reticulum] + AMP [endoplasmic_reticulum] + Diphosphate [endoplasmic_reticulum] | several | - | Acsl1 | -
Long-Chain-Fatty-Acid Coenzyme A Ligase | 9Z-Eicosenoic Acid [endoplasmic_reticulum] + ATP [endoplasmic_reticulum] + CoA [endoplasmic_reticulum] + 9.34967 prot_B1ARG5 [cytoplasm] -> 9Z-Eicosenoyl Coenzyme A [endoplasmic_reticulum] + AMP [endoplasmic_reticulum] + Diphosphate [endoplasmic_reticulum] | several | - | Acsl6 | -
Long-Chain-Fatty-Acid Coenzyme A Ligase | 9Z-Eicosenoic Acid [endoplasmic_reticulum] + ATP [endoplasmic_reticulum] + CoA [endoplasmic_reticulum] + 2457.99 prot_A0A286YCF3 [cytoplasm] -> 9Z-Eicosenoyl Coenzyme A [endoplasmic_reticulum] + AMP [endoplasmic_reticulum] + Diphosphate [endoplasmic_reticulum] | several | - | Acsl5 | -
Long-Chain-Fatty-Acid Coenzyme A Ligase | 8Z,11Z-Eicosadienoic Acid [endoplasmic_reticulum] + ATP [endoplasmic_reticulum] + CoA [endoplasmic_reticulum] + 1.50764 prot_Q9QUJ7 [cytoplasm] -> 8Z,11Z-Eicosadienoyl Coenzyme A [endoplasmic_reticulum] + AMP [endoplasmic_reticulum] + Diphosphate [endoplasmic_reticulum] | several | - | Acsl4 | -
Long-Chain-Fatty-Acid Coenzyme A Ligase | 8Z,11Z-Eicosadienoic Acid [endoplasmic_reticulum] + ATP [endoplasmic_reticulum] + CoA [endoplasmic_reticulum] + 386.645 prot_D3YZ56 [cytoplasm] -> 8Z,11Z-Eicosadienoyl Coenzyme A [endoplasmic_reticulum] + AMP [endoplasmic_reticulum] + Diphosphate [endoplasmic_reticulum] | several | - | Acsbg1 | -
Long-Chain-Fatty-Acid Coenzyme A Ligase | 8Z,11Z-Eicosadienoic Acid [endoplasmic_reticulum] + ATP [endoplasmic_reticulum] + CoA [endoplasmic_reticulum] + 8.35428 prot_D3Z4I4 [cytoplasm] -> 8Z,11Z-Eicosadienoyl Coenzyme A [endoplasmic_reticulum] + AMP [endoplasmic_reticulum] + Diphosphate [endoplasmic_reticulum] | several | - | Acsl3 | -
Long-Chain-Fatty-Acid Coenzyme A Ligase | 8Z,11Z-Eicosadienoic Acid [endoplasmic_reticulum] + ATP [endoplasmic_reticulum] + CoA [endoplasmic_reticulum] + 12.6527 prot_Q2XU92 [cytoplasm] -> 8Z,11Z-Eicosadienoyl Coenzyme A [endoplasmic_reticulum] + AMP [endoplasmic_reticulum] + Diphosphate [endoplasmic_reticulum] | several | - | Acsbg2 | -
Long-Chain-Fatty-Acid Coenzyme A Ligase | 8Z,11Z-Eicosadienoic Acid [endoplasmic_reticulum] + ATP [endoplasmic_reticulum] + CoA [endoplasmic_reticulum] + 4.91815 prot_O35488 [cytoplasm] -> 8Z,11Z-Eicosadienoyl Coenzyme A [endoplasmic_reticulum] + AMP [endoplasmic_reticulum] + Diphosphate [endoplasmic_reticulum] | several | - | Slc27a2 | -
Long-Chain-Fatty-Acid Coenzyme A Ligase | 8Z,11Z-Eicosadienoic Acid [endoplasmic_reticulum] + ATP [endoplasmic_reticulum] + CoA [endoplasmic_reticulum] + 0.00151309 prot_A0A1B0GRS8 [cytoplasm] -> 8Z,11Z-Eicosadienoyl Coenzyme A [endoplasmic_reticulum] + AMP [endoplasmic_reticulum] + Diphosphate [endoplasmic_reticulum] | several | - | Acsl1 | -
Long-Chain-Fatty-Acid Coenzyme A Ligase | 8Z,11Z-Eicosadienoic Acid [endoplasmic_reticulum] + ATP [endoplasmic_reticulum] + CoA [endoplasmic_reticulum] + 7.79673 prot_B1ARG5 [cytoplasm] -> 8Z,11Z-Eicosadienoyl Coenzyme A [endoplasmic_reticulum] + AMP [endoplasmic_reticulum] + Diphosphate [endoplasmic_reticulum] | several | - | Acsl6 | -
Long-Chain-Fatty-Acid Coenzyme A Ligase | 8Z,11Z-Eicosadienoic Acid [endoplasmic_reticulum] + ATP [endoplasmic_reticulum] + CoA [endoplasmic_reticulum] + 2457.99 prot_A0A286YCF3 [cytoplasm] -> 8Z,11Z-Eicosadienoyl Coenzyme A [endoplasmic_reticulum] + AMP [endoplasmic_reticulum] + Diphosphate [endoplasmic_reticulum] | several | - | Acsl5 | -
Long-Chain-Fatty-Acid Coenzyme A Ligase | 5Z,8Z,11Z-Eicosatrienoic Acid [endoplasmic_reticulum] + ATP [endoplasmic_reticulum] + CoA [endoplasmic_reticulum] + 1.50764 prot_Q9QUJ7 [cytoplasm] -> 5Z,8Z,11Z-Eicosatrienoyl Coenzyme A [endoplasmic_reticulum] + AMP [endoplasmic_reticulum] + H+ [endoplasmic_reticulum] + Diphosphate [endoplasmic_reticulum] | several | - | Acsl4 | -
Long-Chain-Fatty-Acid Coenzyme A Ligase | 5Z,8Z,11Z-Eicosatrienoic Acid [endoplasmic_reticulum] + ATP [endoplasmic_reticulum] + CoA [endoplasmic_reticulum] + 275.419 prot_D3YZ56 [cytoplasm] -> 5Z,8Z,11Z-Eicosatrienoyl Coenzyme A [endoplasmic_reticulum] + AMP [endoplasmic_reticulum] + H+ [endoplasmic_reticulum] + Diphosphate [endoplasmic_reticulum] | several | - | Acsbg1 | -
Long-Chain-Fatty-Acid Coenzyme A Ligase | 5Z,8Z,11Z-Eicosatrienoic Acid [endoplasmic_reticulum] + ATP [endoplasmic_reticulum] + CoA [endoplasmic_reticulum] + 4.01041 prot_D3Z4I4 [cytoplasm] -> 5Z,8Z,11Z-Eicosatrienoyl Coenzyme A [endoplasmic_reticulum] + AMP [endoplasmic_reticulum] + H+ [endoplasmic_reticulum] + Diphosphate [endoplasmic_reticulum] | several | - | Acsl3 | -
Long-Chain-Fatty-Acid Coenzyme A Ligase | 5Z,8Z,11Z-Eicosatrienoic Acid [endoplasmic_reticulum] + ATP [endoplasmic_reticulum] + CoA [endoplasmic_reticulum] + 9.66759 prot_Q2XU92 [cytoplasm] -> 5Z,8Z,11Z-Eicosatrienoyl Coenzyme A [endoplasmic_reticulum] + AMP [endoplasmic_reticulum] + H+ [endoplasmic_reticulum] + Diphosphate [endoplasmic_reticulum] | several | - | Acsbg2 | -
Long-Chain-Fatty-Acid Coenzyme A Ligase | 5Z,8Z,11Z-Eicosatrienoic Acid [endoplasmic_reticulum] + ATP [endoplasmic_reticulum] + CoA [endoplasmic_reticulum] + 3.8663 prot_O35488 [cytoplasm] -> 5Z,8Z,11Z-Eicosatrienoyl Coenzyme A [endoplasmic_reticulum] + AMP [endoplasmic_reticulum] + H+ [endoplasmic_reticulum] + Diphosphate [endoplasmic_reticulum] | several | - | Slc27a2 | -
Long-Chain-Fatty-Acid Coenzyme A Ligase | 5Z,8Z,11Z-Eicosatrienoic Acid [endoplasmic_reticulum] + ATP [endoplasmic_reticulum] + CoA [endoplasmic_reticulum] + 0.00151309 prot_A0A1B0GRS8 [cytoplasm] -> 5Z,8Z,11Z-Eicosatrienoyl Coenzyme A [endoplasmic_reticulum] + AMP [endoplasmic_reticulum] + H+ [endoplasmic_reticulum] + Diphosphate [endoplasmic_reticulum] | several | - | Acsl1 | -
Long-Chain-Fatty-Acid Coenzyme A Ligase | 5Z,8Z,11Z-Eicosatrienoic Acid [endoplasmic_reticulum] + ATP [endoplasmic_reticulum] + CoA [endoplasmic_reticulum] + 2.15017 prot_B1ARG5 [cytoplasm] -> 5Z,8Z,11Z-Eicosatrienoyl Coenzyme A [endoplasmic_reticulum] + AMP [endoplasmic_reticulum] + H+ [endoplasmic_reticulum] + Diphosphate [endoplasmic_reticulum] | several | - | Acsl6 | -

Subsystem: Fatty acid synthesis